Folate metabolism in Methanobrevibacter ruminantium M1
Subsystem of Methanobrevibacter ruminantium M1 (igem-waterloo/uwaterloo-igem-2024), a genome-scale metabolic model of Methanobrevibacter ruminantium M1. It holds 9 reactions and 3 genes.

1. 4-amino-4-deoxychorismate synthase, EC 2.6.1.85
   chorismate + L-glutamine => 4-amino-4-deoxychorismate + L-glutamate(1-)  (cytoplasm)
   Genes: g.224117.CDS.949

2. tetrahydrofolate NAD oxidoreductase
   2 NAD+ + 5,6,7,8-Tetrahydrofolate <=> Folate + H+ + 2 NADH  (cytoplasm)
   Genes: unknown gene

3. Methylenetetrahydrofolate Dehydrogenase (NADP), EC 1.5.1.5
   5,10-Methylenetetrahydrofolate + NADP+ <=> 5,10-Methenyltetrahydrofolate + NADPH  (cytoplasm)

4. Methylenetetrahydrofolate Dehydrogenase (NAD), EC 1.5.1.15
   5,10-Methylenetetrahydrofolate + NAD+ <=> 5,10-Methenyltetrahydrofolate + NADH  (cytoplasm)

5. GTP 7, 8-8, 9-Dihydrolase, EC 3.5.4.16
   GTP + H2O => Formamidopyrimidine nucleoside triphosphate  (cytoplasm)
   Genes: g.224117.CDS.1789 or g.224117.CDS.1558

6. Formamidopyrimidine Nucleoside Triphosphate 7, 8-8, 9-Dihydrolase, EC 3.5.4.16
   Formamidopyrimidine nucleoside triphosphate + H2O => 2,5-Diaminopyrimidine nucleoside triphosphate + Formate + H+  (cytoplasm)
   Genes: g.224117.CDS.1789 or g.224117.CDS.1558

7. GTP 7, 8-8, 9-Dihydrolase, EC 3.5.4.16
   2,5-Diaminopyrimidine nucleoside triphosphate => 2,5-Diamino-6-(5-triphosphoryl-3,4-trihydroxy-2-oxopentyl)- amino-4-oxopyrimidine  (cytoplasm)
   Genes: g.224117.CDS.1789 or g.224117.CDS.1558

8. Formate-Tetrahydrofolate Ligase
   ATP + Formate + 5,6,7,8-Tetrahydrofolate => 10-Formyltetrahydrofolate + ADP + phosphate  (cytoplasm)
   Genes: unknown gene

9. 2-Amino-4-Hydroxy-6- (Erythro-1, 2, 3-Trihydroxypropyl) Dihydropteridine Triphosphate 7, 8-8, 9-Dihydrolase, EC 3.5.4.16
   7,8-dihydroneopterin 3-triphosphate(4-) + H2O => 2,5-Diamino-6-(5-triphosphoryl-3,4-trihydroxy-2-oxopentyl)- amino-4-oxopyrimidine  (cytoplasm)
   Genes: g.224117.CDS.1789 or g.224117.CDS.1558